AGORA2 Actinomyces sp ph3: Pentose phosphate pathway
Organism: Actinomyces sp ph3
8 reactions and 9 genes.

reaction | equation | compartment | EC | gene rule | PMID
2-Deoxy-D-ribose-5-phosphate acetaldehyde-lyase | 2-deoxy-D-ribose 5-phosphate(2-) ⇌ Acetaldehyde + Glyceraldehyde 3-phosphate | cytosol | 4.1.2.4 | HGAS_RS07900 | -
Transketolase | alpha-D-Ribose 5-phosphate + D-xylulose 5-phosphate(2-) ⇌ Glyceraldehyde 3-phosphate + Sedoheptulose 7-phosphate | cytosol | 2.2.1.1 | HGAS_RS00460 or HGAS_RS06510 or HGAS_RS06505 | -
Transketolase | D-Erythrose 4-phosphate + D-xylulose 5-phosphate(2-) ⇌ D-Fructose 6-phosphate + Glyceraldehyde 3-phosphate | cytosol | 2.2.1.1 | HGAS_RS00460 or HGAS_RS06510 or HGAS_RS06505 | -
Sedoheptulose 1,7-bisphosphate D-glyceraldehyde-3-phosphate-lyase | Sedoheptulose 1,7-bisphosphate ⇌ Dihydroxyacetone phosphate + D-Erythrose 4-phosphate | cytosol | 4.1.2.13 | HGAS_RS05880 | -
Phosphoribosylpyrophosphate Synthetase | ATP + alpha-D-Ribose 5-phosphate ⇌ AMP + H+ + 5-Phospho-alpha-D-ribose 1-diphosphate | cytosol | 2.7.6.1 | HGAS_RS07870 | -
Ribose-5-Phosphate Isomerase | alpha-D-Ribose 5-phosphate ⇌ D-ribulose 5-phosphate(2-) | cytosol | 5.3.1.6 | HGAS_RS01525 | -
Ribulose 5-Phosphate 3-Epimerase | D-ribulose 5-phosphate(2-) ⇌ D-xylulose 5-phosphate(2-) | cytosol | 5.1.3.1 | HGAS_RS00605 | -
Xylulokinase | ATP + D-xylulose → ADP + H+ + D-xylulose 5-phosphate(2-) | cytosol | 2.7.1.17 | HGAS_RS05365 | -